Phosphatidylethanolamine Biosynthesis PE(22:6(4Z,7Z,10Z,13Z,16Z,19Z)/18:1(9Z)) (SMP0131698, PW133366)

Organism: Mus musculus
Category: Metabolite Pathway / Metabolic
Propagated by homology from PW016688

Summary:
Phosphatidylethanolamines (PE) are a class of phospholipids that incorporate a phosphoric acid headgroup into a diacylglycerol backbone. They are the second most abundant phospholipid in eukaryotic cell membranes, and contrary to phosphatidylcholine, it is concentrated with phosphatidylserine in the cell membrane's inner leaflet. In Homo sapiens, there exist two phosphatidylethanolamine biosynthesis pathways. In the visualization, all enzymes that are dark green in colour are membrane-localized. The first pathway synthesizes phosphatidylethanolamine from ethanolamine via the Kennedy pathway. First, the cytosol-localized enzyme choline/ethanolamine kinase catalyzes the conversion of choline into phosphocholine. Second, choline-phosphate cytidylyltransferase, localized to the endoplasmic reticulum membrane, catalyzes the conversion of phosphocholine to CDP-choline. Last, choline/ethanolaminephosphotransferase catalyzes phosphatidylcholine biosynthesis from CDP-choline. It requires either magnesium or manganese ions as cofactors. Phosphatidylethanolamine is also synthesized from phosphatidylserine at the mitochondrial inner membrane by phosphatidylserine decarboxylase. Phosphatidylserine, itself, is synthesized using a base-exchange reaction with phosphatidylcholine. This reaction is catalyzed by phosphatidylserine synthase which is located in the endoplasmic reticulum membrane.

Reactions among these elements:
1. Ethanolamine + Adenosine triphosphate => O-Phosphoethanolamine + Adenosine diphosphate + Hydrogen Ion; catalysed by Choline/ethanolamine kinase (Chka)
2. Cytidine triphosphate + O-Phosphoethanolamine => Pyrophosphate + CDP-ethanolamine; catalysed by Ethanolamine-phosphate cytidylyltransferase (Pcyt2)
3. CDP-ethanolamine + DG(22:6(4Z,7Z,10Z,13Z,16Z,19Z)/18:1(9Z)/0:0) => Cytidine monophosphate + PE(22:6(4Z,7Z,10Z,13Z,16Z,19Z)/18:1(9Z)); catalysed by Choline/ethanolaminephosphotransferase
4. PC(22:6(4Z,7Z,10Z,13Z,16Z,19Z)/18:1(9Z)) + L-Serine => Choline + PS(22:6(4Z,7Z,10Z,13Z,16Z,19Z)/18:1(9Z)); catalysed by Phosphatidylserine synthase
5. PS(22:6(4Z,7Z,10Z,13Z,16Z,19Z)/18:1(9Z)) => PE(22:6(4Z,7Z,10Z,13Z,16Z,19Z)/18:1(9Z)) + Carbon dioxide; catalysed by Phosphatidylserine decarboxylase

Proteins:
Ethanolamine-phosphate cytidylyltransferase (Pcyt2, Q922E4)

Metabolites:
Adenosine diphosphate; Adenosine triphosphate; Carbon dioxide; CDP-ethanolamine; Choline; Cytidine monophosphate; Cytidine triphosphate; DG(22:6(4Z,7Z,10Z,13Z,16Z,19Z)/18:1(9Z)/0:0); Ethanolamine; Hydrogen Ion; L-Serine; O-Phosphoethanolamine; PC(22:6(4Z,7Z,10Z,13Z,16Z,19Z)/18:1(9Z)); PE(22:6(4Z,7Z,10Z,13Z,16Z,19Z)/18:1(9Z)); Phosphatidylcholine; PS(22:6(4Z,7Z,10Z,13Z,16Z,19Z)/18:1(9Z)); Pyrophosphate

References:
PMID 9714798, PMID 10706593, PMID 19468303, PMID 15489334, PMID 21183079, PMID 9516423